Path2Models BMID000000141688: Glycosaminoglycan degradation
Organism: Mus musculus
18 reactions and 21 genes.
The model assigns no subsystems; reactions are grouped by the KEGG pathway of their KEGG reaction, so a group may be only a fragment of its pathway. Arrows are two-way because the pipeline did not curate directions.

- H2O + MNXM9303 <=> sulfate + MNXM9320 in the intracellular. L-iduronate-2-sulfate 2-sulfohydrolase (EC 3.1.6.13), encoded by Ids. KEGG R07821.
- H2O + MNXM9320 <=> α-L-iduronate + MNXM7898 in the intracellular. MNXR60522_i (EC 3.2.1.76), encoded by Idua. KEGG R07822.
- H2O + MNXM7898 <=> sulfate + MNXM9283 in the intracellular. N-acetyl-D-galactosamine-4-sulfate 4-sulfohydrolase (EC 3.1.6.12), encoded by Arsb. KEGG R07823.
- H2O + MNXM9283 <=> N-Acetylgalactosamine + MNXM9321 in the intracellular. MNXR17586_i (EC 3.2.1.35), encoded by Hyal3 or Hyal1 or Hyal2 or Spam1 or Hyal6 or Hyal5 or Hyal4. KEGG R07824.
- H2O + MNXM7898 <=> MNXM9321 + N-Acetylgalactosamine 4-sulfate in the intracellular. MNXR60523_i (EC 3.2.1.35), encoded by Hyal3 or Hyal1 or Hyal2 or Spam1 or Hyal6 or Hyal5 or Hyal4. KEGG R07825.
- H2O + MNXM9281 <=> sulfate + MNXM9287 in the intracellular. MNXR17576_i (EC 3.10.1.1), encoded by Sgsh. KEGG R07814.
- CoA + MNXM9324 <=> acetyl-CoA(4-) + MNXM9287 in the intracellular. acetyl_CoA_heparan_alpha_D_glucosaminide_N_acetyltransferase (EC 2.3.1.78), encoded by Hgsnat. KEGG R07815.
- H2O + MNXM7904 <=> sulfate + MNXM9280 in the intracellular. N-acetyl-D-glucosamine-6-sulfate 6-sulfohydrolase (EC 3.1.6.14), encoded by Gns. KEGG R07808.
- H2O + MNXM9280 <=> N-acetyl-D-galactosamine + MNXM9325 in the intracellular. R07809_c (EC 3.2.1.52), encoded by Hexa or Hexb. KEGG R07809.
- H2O + MNXM7904 <=> N-acetyl-D-galactosamine + MNXM9325 in the intracellular. R07810_c (EC 3.2.1.52), encoded by Hexa or Hexb. KEGG R07810.
- H2O + MNXM9267 <=> sulfate + MNXM9323 in the intracellular. L-iduronate-2-sulfate 2-sulfohydrolase (EC 3.1.6.13), encoded by Ids. KEGG R07812.
- H2O + MNXM9323 <=> α-L-iduronate + MNXM9281 in the intracellular. MNXR60521_i (EC 3.2.1.76), encoded by Idua. KEGG R07813.
- H2O + MNXM9257 <=> sulfate + MNXM9338 in the intracellular. N-acetyl-D-galactosamine 6-sulfate 6-sulfohydrolase (EC 3.1.6.4), encoded by Galns. KEGG R07806.
- H2O + MNXM9338 <=> MNXM7904 + D-galactopyranose in the intracellular. R07807_c (EC 3.2.1.23), encoded by Glb1. KEGG R07807.
- H2O + MNXM9322 <=> MNXM13374 + sulfate in the intracellular. N-acetyl-D-glucosamine-6-sulfate 6-sulfohydrolase (EC 3.1.6.14), encoded by Gns. KEGG R07819.
- H2O + MNXM9324 <=> N-acetyl-D-glucosamine + MNXM9329 in the intracellular. R07816_c (EC 3.2.1.50), encoded by Naglu. KEGG R07816.
- H2O + MNXM9339 <=> D-glucopyranuronate + MNXM9322 in the intracellular. MNXR17580_i (EC 3.2.1.31), encoded by Gusb. KEGG R07818.
- H2O + Heparan sulfate <=> MNXM9267 + Heparan sulfate in the intracellular. MNXR36465_i (EC 3.2.1.-, 3.2.1.166), encoded by Hpse2 or Hpse. KEGG R07811.